One subsystem of ModelinRefCondition_dgdg181_c (bgoli/cbmpy-dev), a genome-scale metabolic model of an organism or community that the file does not name: 4 reactions.
The model file names no subsystems; reactions are grouped by the subsystem or pathway that their identifiers have in BiGG, VMH, KEGG or MetaCyc, so a group may be only a fragment of its pathway.

1. cob(II)yrinic acid a,c-diamide reductase
   Nicotinamide adenine dinucleotide - reduced + 2 Cob(II)yrinate a,c diamide -> H+ + Nicotinamide adenine dinucleotide + 2 Cob(I)yrinate a,c diamide  (cytosol)

2. phosphopantothenate-cysteine ligase, EC 6.3.2.5
   CTP + L-Cysteine + D-4'-Phosphopantothenate -> H+ + Phosphate + CDP + N-((R)-4-Phosphopantothenoyl)-L-cysteine  (cytosol)

3. adenosylcobinamide-phosphate synthase, EC 6.3.1.10
   ATP + Adenosyl cobyrinate hexaamide, Adenosylcobyric acid + D-1-Aminopropan-2-ol O-phosphate -> ADP + H+ + Adenosyl cobinamide phosphate + Phosphate  (cytosol)

4. adenosylcobinamide-phosphate synthase, EC 6.3.1.10
   ATP + Adenosyl cobyrinate hexaamide, Adenosylcobyric acid + 1-Aminopropan-2-ol -> ADP + H+ + Phosphate + Adenosyl cobinamide  (cytosol)

Subsystem: Vitamins and Cofactor Biosynthesis